One subsystem of iGC535_input (zoey-rw/soil_microbe_GEMs), a genome-scale metabolic model of an organism or community that the file does not name: 19 reactions and 20 genes.
The model file names no subsystems; reactions are grouped by the subsystem or pathway that their identifiers have in BiGG, VMH, KEGG or MetaCyc, so a group may be only a fragment of its pathway.

1. 3-deoxy-D-arabino-heptulosonate 7-phosphate synthetase, EC 2.5.1.54
   D-Erythrose 4-phosphate + H2O + Phosphoenolpyruvate => 2-Dehydro-3-deoxy-D-arabino-heptonate 7-phosphate + Phosphate  (cytosol)
   Genes: ALW85_RS04350

2. 3-dehydroquinate synthase, EC 4.2.3.4
   2-Dehydro-3-deoxy-D-arabino-heptonate 7-phosphate => 3-Dehydroquinate + Phosphate  (cytosol)
   Genes: ALW85_RS10315

3. 3-dehydroquinate dehydratase, irreversible, EC 4.2.1.10
   3-Dehydroquinate <=> 3-Dehydroshikimate + H2O  (cytosol)
   Genes: ALW85_RS03410

4. Shikimate dehydrogenase, EC 1.1.1.25, 1.1.1.282
   3-Dehydroshikimate + H+ + NADPH <=> NADP+ + Shikimate  (cytosol)
   Genes: ALW85_RS08495

5. Shikimate kinase, EC 2.7.1.71
   ATP + Shikimate => ADP + H+ + Shikimate 5-phosphate  (cytosol)
   Genes: ALW85_RS10310

6. 3-phosphoshikimate 1-carboxyvinyltransferase, EC 2.5.1.19
   Phosphoenolpyruvate + Shikimate 5-phosphate <=> 5-O-(1-Carboxyvinyl)-3-phosphoshikimate + Phosphate  (cytosol)
   Genes: ALW85_RS10215

7. Chorismate synthase, EC 4.2.3.5
   5-O-(1-Carboxyvinyl)-3-phosphoshikimate => Chorismate + Phosphate  (cytosol)
   Genes: ALW85_RS09775

8. Anthranilate synthase, EC 4.1.3.27
   Chorismate + L-Glutamine => Anthranilate + L-Glutamate + H+ + Pyruvate  (cytosol)
   Genes: ALW85_RS00085 and ALW85_RS11225

9. Anthranilate phosphoribosyltransferase, EC 2.4.2.18
   Anthranilate + 5-Phospho-alpha-D-ribose 1-diphosphate => Diphosphate + N-(5-Phospho-D-ribosyl)anthranilate  (cytosol)
   Genes: ALW85_RS00080

10. Phosphoribosylanthranilate isomerase (irreversible), EC 5.3.1.24
   N-(5-Phospho-D-ribosyl)anthranilate <=> 1-(2-Carboxyphenylamino)-1-deoxy-D-ribulose 5-phosphate  (cytosol)
   Genes: ALW85_RS03615

11. Indole-3-glycerol-phosphate synthase, EC 4.1.1.48
   1-(2-Carboxyphenylamino)-1-deoxy-D-ribulose 5-phosphate + H+ => C'-(3-Indolyl)-glycerol 3-phosphate + CO2 + H2O  (cytosol)
   Genes: ALW85_RS00075

12. Tryptophan synthase (indoleglycerol phosphate), EC 4.2.1.20
   C'-(3-Indolyl)-glycerol 3-phosphate + L-Serine => Glyceraldehyde 3-phosphate + H2O + L-Tryptophan  (cytosol)
   Genes: ALW85_RS03620 and ALW85_RS03625

13. Tryptophan synthase (indoleglycerol phosphate), EC 4.1.2.8, 4.2.1.20
   C'-(3-Indolyl)-glycerol 3-phosphate => Glyceraldehyde 3-phosphate + Indole  (cytosol)
   Genes: ALW85_RS03620 and ALW85_RS03625

14. Tryptophan synthase (indole), EC 4.2.1.122, 4.2.1.20
   Indole + L-Serine => H2O + L-Tryptophan  (cytosol)
   Genes: ALW85_RS03620 and ALW85_RS03625

15. Phenylalanine transaminase, EC 2.6.1.1, 2.6.1.5, 2.6.1.57
   2-Oxoglutarate + L-Phenylalanine <=> L-Glutamate + Phenylpyruvate  (cytosol)
   Genes: ALW85_RS04105 or ALW85_RS09855 or ALW85_RS01775 or ALW85_RS03390

16. Tyrosine transaminase, EC 2.6.1.1, 2.6.1.5, 2.6.1.57
   2-Oxoglutarate + L-Tyrosine <=> 3-(4-Hydroxyphenyl)pyruvate + L-Glutamate  (cytosol)
   Genes: ALW85_RS04105 or ALW85_RS03390 or ALW85_RS01775

17. Chorismate mutase, EC 5.4.99.5
   Chorismate => Prephenate  (cytosol)
   Genes: ALW85_RS01770

18. Prephenate dehydrogenase, EC 1.3.1.12
   NAD+ + Prephenate => 3-(4-Hydroxyphenyl)pyruvate + CO2 + NADH  (cytosol)
   Genes: ALW85_RS01780

19. Prephenate dehydratase, EC 4.2.1.51, 4.2.1.91
   H+ + Prephenate => CO2 + H2O + Phenylpyruvate  (cytosol)
   Genes: ALW85_RS01770

Subsystem: Tyrosine, Tryptophan, and Phenylalanine Metabolism